One subsystem of iWV1213 (ModelSEED/ModelSEEDDatabase), a genome-scale metabolic model of an organism or community that the file does not name: 3 reactions and 8 genes.

- L-cysteate => CO2 + taurine in the cytoplasm. r1125 (EC 4.1.1.15), encoded by MC154273 or MC180763.
- 2-oxoglutarate + oxygen + taurine => CO2 + succinate + H2S + aminoacetaldehyde in the cytoplasm. r1127 (EC 1.14.11.17), encoded by MC71892 or MC157997 or MC156273 or MC112015 or MC84681.
- L-cysteate => CO2 + taurine in the mitochondrion. r1126 (EC 4.1.1.15), encoded by MC106396.

Genes: MC154273, MC180763, MC106396, MC71892, MC157997, MC156273, MC112015, MC84681

Subsystem: Taurine and hypotaurine metabolism